# Microbial metabolism in diverse environments - Helicobacter pylori B38
KEGG pathway hpb01120
Organism: Helicobacter pylori B38 (Prokaryotes > Bacteria > Campylobacterota > Helicobacter)
Derived from the reference map by orthology, which does not show that the pathway is active here.
Only part of this genome's gene assignments is listed here.
Class: Pathway map

Pentose phosphate pathway, non-oxidative phase, fructose-6P => ribose-5P (module M00007, complete in this genome)
(1) D-Fructose 6-phosphate + D-Glyceraldehyde 3-phosphate <=> D-Erythrose 4-phosphate + D-Xylulose 5-phosphate (R01067, EC 2.2.1.1). Catalysed by transketolase: tkt (HELPY_0365).
(2) D-Erythrose 4-phosphate + D-Fructose 6-phosphate <=> Sedoheptulose 7-phosphate + D-Glyceraldehyde 3-phosphate. Sedoheptulose 7-phosphate + D-Glyceraldehyde 3-phosphate <=> D-Erythrose 4-phosphate + D-Fructose 6-phosphate (R08575, EC 2.2.1.2). Catalysed by transaldolase: tal (HELPY_1468).
(3) Sedoheptulose 7-phosphate + D-Glyceraldehyde 3-phosphate <=> D-Ribose 5-phosphate + D-Xylulose 5-phosphate (R01641, EC 2.2.1.1). Catalysed by transketolase: tkt.
(4) D-Xylulose 5-phosphate <=> D-Ribulose 5-phosphate. D-Ribulose 5-phosphate <=> D-Xylulose 5-phosphate (R01529, EC 5.1.3.1). Catalysed by ribulose-phosphate 3-epimerase: rpe (HELPY_1536).
(5) D-Ribulose 5-phosphate <=> D-Ribose 5-phosphate. D-Ribose 5-phosphate <=> D-Ribulose 5-phosphate (R01056, EC 5.3.1.6). Catalysed by ribose 5-phosphate isomerase B: rpi (HELPY_0802).

Entner-Doudoroff pathway, glucose-6P => glyceraldehyde-3P + pyruvate (module M00008, complete in this genome)
(1) beta-D-Glucose 6-phosphate <=> D-Glucono-1,5-lactone 6-phosphate. beta-D-Glucose 6-phosphate + NADP+ <=> D-Glucono-1,5-lactone 6-phosphate + NADPH + H+ (R02736, EC 1.1.1.363, 1.1.1.49). Catalysed by glucose-6-phosphate 1-dehydrogenase: zwf (HELPY_1070).
(2) D-Glucono-1,5-lactone 6-phosphate <=> 6-Phospho-D-gluconate. D-Glucono-1,5-lactone 6-phosphate + H2O <=> 6-Phospho-D-gluconate (R02035, EC 3.1.1.31). Catalysed by 6-phosphogluconolactonase: pgl (HELPY_1071).
(3) 6-Phospho-D-gluconate <=> 2-Dehydro-3-deoxy-6-phospho-D-gluconate. 6-Phospho-D-gluconate <=> 2-Dehydro-3-deoxy-6-phospho-D-gluconate + H2O (R02036, EC 4.2.1.12). Catalysed by phosphogluconate dehydratase: edd (HELPY_1069).
(4) 2-Dehydro-3-deoxy-6-phospho-D-gluconate <=> D-Glyceraldehyde 3-phosphate + Pyruvate (R05605, EC 4.1.2.14). Catalysed by 2-dehydro-3-deoxyphosphogluconate aldolase / (4S)-4-hydroxy-2-oxoglutarate aldolase: eda (HELPY_1068).

Reductive pentose phosphate cycle (Calvin cycle) (module M00165, partly present)
(1) CO2 + D-Ribulose 1,5-bisphosphate <=> 3-Phospho-D-glycerate. Reaction R00024.
(2) 3-Phospho-D-glycerate <=> 3-Phospho-D-glyceroyl phosphate. ATP + 3-Phospho-D-glycerate <=> ADP + 3-Phospho-D-glyceroyl phosphate (R01512, EC 2.7.2.3). Catalysed by phosphoglycerate kinase: pgk (HELPY_1321).
(3) 3-Phospho-D-glyceroyl phosphate <=> D-Glyceraldehyde 3-phosphate. D-Glyceraldehyde 3-phosphate + Orthophosphate + NAD+ <=> 3-Phospho-D-glyceroyl phosphate + NADH + H+ (R01061, EC 1.2.1.12). Catalysed by glyceraldehyde 3-phosphate dehydrogenase (phosphorylating): gap1 (HELPY_0905), HELPY_1322.
(4) D-Glyceraldehyde 3-phosphate <=> Glycerone phosphate (R01015, EC 5.3.1.1). Catalysed by triosephosphate isomerase (TIM): tpi (HELPY_0197).
(5) D-Glyceraldehyde 3-phosphate + Glycerone phosphate <=> D-Fructose 1,6-bisphosphate. D-Fructose 1,6-bisphosphate <=> Glycerone phosphate + D-Glyceraldehyde 3-phosphate (R01068, EC 4.1.2.13). Catalysed by fructose-bisphosphate aldolase, class II: fba (HELPY_0180).
(6) D-Fructose 1,6-bisphosphate <=> D-Fructose 6-phosphate. D-Fructose 1,6-bisphosphate + H2O <=> D-Fructose 6-phosphate + Orthophosphate (R00762, EC 3.1.3.11). Catalysed by fructose-1,6-bisphosphatase I: fbp (HELPY_1537).
(7) D-Fructose 6-phosphate + D-Glyceraldehyde 3-phosphate <=> D-Erythrose 4-phosphate + D-Xylulose 5-phosphate. Reaction R01067 (tkt), as in step 1 of module M00007.
(8) D-Erythrose 4-phosphate + Glycerone phosphate <=> Sedoheptulose 1,7-bisphosphate. Sedoheptulose 1,7-bisphosphate <=> Glycerone phosphate + D-Erythrose 4-phosphate (R01829, EC 4.1.2.13). Catalysed by fructose-bisphosphate aldolase, class II: fba.
(9) From the product of step 7: D-Erythrose 4-phosphate + D-Fructose 6-phosphate <=> Sedoheptulose 7-phosphate + D-Glyceraldehyde 3-phosphate. Reaction R08575 (tal), as in step 2 of module M00007.
(10) From the product of step 8: Sedoheptulose 1,7-bisphosphate <=> Sedoheptulose 7-phosphate. Reaction R01845.
(11) Sedoheptulose 7-phosphate + D-Glyceraldehyde 3-phosphate <=> D-Ribose 5-phosphate + D-Xylulose 5-phosphate. Reaction R01641 (tkt), as in step 3 of module M00007.
(12) D-Ribose 5-phosphate <=> D-Ribulose 5-phosphate. Reaction R01056 (rpi), as in step 5 of module M00007.
(13) From the product of step 11: D-Xylulose 5-phosphate <=> D-Ribulose 5-phosphate. Reaction R01529 (rpe), as in step 4 of module M00007.
(14) D-Ribulose 5-phosphate <=> D-Ribulose 1,5-bisphosphate. Reaction R01523.

Pentose phosphate pathway (Pentose phosphate cycle) (module M00004, partly present)
(1) beta-D-Glucose 6-phosphate <=> D-Glucono-1,5-lactone 6-phosphate. Reaction R02736 (zwf), as in step 1 of module M00008. Alternatively: beta-D-Glucose 6-phosphate + NAD+ <=> D-Glucono-1,5-lactone 6-phosphate + NADH + H+ (R10907, EC 1.1.1.363). Catalysed by glucose-6-phosphate 1-dehydrogenase: zwf.
(2) D-Glucono-1,5-lactone 6-phosphate <=> 6-Phospho-D-gluconate. Reaction R02035 (pgl), as in step 2 of module M00008.
(3) 6-Phospho-D-gluconate <=> D-Ribulose 5-phosphate. Reaction R01528 or R10221.
(4) D-Ribulose 5-phosphate <=> D-Xylulose 5-phosphate. Reaction R01529 (rpe), as in step 4 of module M00007.
(5) From the product of step 3: D-Ribulose 5-phosphate <=> D-Ribose 5-phosphate. Reaction R01056 (rpi), as in step 5 of module M00007.
(6) D-Ribose 5-phosphate + D-Xylulose 5-phosphate <=> Sedoheptulose 7-phosphate + D-Glyceraldehyde 3-phosphate. Reaction R01641 (tkt), as in step 3 of module M00007.
(7) Sedoheptulose 7-phosphate + D-Glyceraldehyde 3-phosphate <=> D-Erythrose 4-phosphate + D-Fructose 6-phosphate. Reaction R08575 (tal), as in step 2 of module M00007.
(8) D-Erythrose 4-phosphate + D-Xylulose 5-phosphate <=> D-Fructose 6-phosphate + D-Glyceraldehyde 3-phosphate. Reaction R01067 (tkt), as in step 1 of module M00007.
(9) D-Fructose 6-phosphate <=> alpha-D-Glucose 6-phosphate. alpha-D-Glucose 6-phosphate <=> D-Fructose 6-phosphate (R13199, EC 5.3.1.9). Catalysed by glucose-6-phosphate isomerase: pgi (HELPY_1140).
(10) alpha-D-Glucose 6-phosphate <=> beta-D-Glucose 6-phosphate (R02739, EC 5.3.1.9). Catalysed by glucose-6-phosphate isomerase: pgi.

Reductive citrate cycle (Arnon-Buchanan cycle) (module M00173, partly present)
(1) Acetyl-CoA <=> Pyruvate. 2 Reduced ferredoxin + Acetyl-CoA + CO2 + 2 H+ <=> 2 Oxidized ferredoxin + Pyruvate + CoA (R01196, EC 1.2.7.1, 1.2.7.11). Catalysed by pyruvate ferredoxin oxidoreductase alpha subunit: porA (HELPY_1079); pyruvate ferredoxin oxidoreductase beta subunit: porB (HELPY_1081); pyruvate ferredoxin oxidoreductase delta subunit: porD (HELPY_1078); pyruvate ferredoxin oxidoreductase gamma subunit: porG (HELPY_1077); 2-oxoglutarate/2-oxoacid ferredoxin oxidoreductase subunit alpha: oorA (HELPY_0785); 2-oxoglutarate/2-oxoacid ferredoxin oxidoreductase subunit beta: oorB (HELPY_0784). Alternatively: Pyruvate + CoA + Oxidized flavodoxin <=> Acetyl-CoA + CO2 + Reduced flavodoxin (R10866, EC 1.2.8.1). Catalysed by pyruvate synthase (flavodoxin) subunit B: porB; pyruvate synthase (flavodoxin) subunit C: porG; pyruvate synthase (flavodoxin) subunit D: porD.
(2) Pyruvate <=> Phosphoenolpyruvate. ATP + Pyruvate + H2O <=> AMP + Phosphoenolpyruvate + Orthophosphate (R00199, EC 2.7.9.2). Catalysed by pyruvate, water dikinase: pps (HELPY_0120).
(3) Phosphoenolpyruvate <=> Oxaloacetate. Reaction R00345.
(4) Oxaloacetate <=> (S)-Malate. Reaction R00342.
(5) (S)-Malate <=> Fumarate. (S)-Malate <=> Fumarate + H2O (R01082, EC 4.2.1.2). Catalysed by fumarate hydratase, class II: fumC (HELPY_1301).
(6) Fumarate <=> Succinate. Quinone + Succinate <=> Hydroquinone + Fumarate (R02164, EC 1.3.5.1). Catalysed by succinate dehydrogenase iron-sulfur subunit: frdB (HELPY_0194); succinate dehydrogenase subunit C: frdC (HELPY_0196).
(7) Succinate <=> Succinyl-CoA. Reaction R00405.
(8) Succinyl-CoA <=> 2-Oxoglutarate. 2 Reduced ferredoxin + Succinyl-CoA + CO2 + 2 H+ <=> 2 Oxidized ferredoxin + 2-Oxoglutarate + CoA (R01197, EC 1.2.7.11, 1.2.7.3). Catalysed by 2-oxoglutarate/2-oxoacid ferredoxin oxidoreductase subunit alpha: oorA; 2-oxoglutarate/2-oxoacid ferredoxin oxidoreductase subunit beta: oorB; 2-oxoglutarate ferredoxin oxidoreductase subunit delta: oorD (HELPY_0786); 2-oxoglutarate ferredoxin oxidoreductase subunit gamma: oorC (HELPY_0783).
(9) 2-Oxoglutarate <=> Isocitrate. Isocitrate + NADP+ <=> 2-Oxoglutarate + CO2 + NADPH + H+ (R00267, EC 1.1.1.42). Catalysed by isocitrate dehydrogenase: icd (HELPY_0025).
(10) Isocitrate <=> cis-Aconitate. Isocitrate <=> cis-Aconitate + H2O (R01900, EC 4.2.1.3). Catalysed by aconitate hydratase 2 / 2-methylisocitrate dehydratase: acnB (HELPY_0585).
(11) cis-Aconitate <=> Citrate. Citrate <=> cis-Aconitate + H2O (R01325, EC 4.2.1.3). Catalysed by aconitate hydratase 2 / 2-methylisocitrate dehydratase: acnB.
(12) Citrate <=> (3S)-Citryl-CoA. Reaction R01322.
(13) (3S)-Citryl-CoA <=> Oxaloacetate + Acetyl-CoA. Reaction R00354.

Further reactions
- Acetyl-CoA <=> Malonyl-CoA. ATP + Acetyl-CoA + HCO3- <=> ADP + Orthophosphate + Malonyl-CoA (R00742, EC 6.4.1.2). Catalysed by acetyl-CoA carboxylase, biotin carboxylase subunit: accC (HELPY_1055); acetyl-CoA carboxylase carboxyl transferase subunit alpha: accA (HELPY_0819); acetyl-CoA carboxylase carboxyl transferase subunit beta: accD (HELPY_0936); acetyl-CoA carboxylase biotin carboxyl carrier protein: accB (HELPY_1054).
- Oxaloacetate + Acetyl-CoA <=> Citrate. Citrate + CoA <=> Acetyl-CoA + H2O + Oxaloacetate (R00351, EC 2.3.3.1). Catalysed by citrate synthase: gltA (HELPY_0024).
- Isocitrate <=> Oxalosuccinate. Isocitrate + NADP+ <=> Oxalosuccinate + NADPH + H+ (R01899, EC 1.1.1.42). Catalysed by isocitrate dehydrogenase: icd.
- Oxalosuccinate <=> 2-Oxoglutarate. Oxalosuccinate <=> 2-Oxoglutarate + CO2 (R00268, EC 1.1.1.42). Catalysed by isocitrate dehydrogenase: icd.
- 2-Oxoglutarate <=> L-Glutamate. L-Glutamate + NADP+ + H2O <=> 2-Oxoglutarate + Ammonia + NADPH + H+ (R00248, EC 1.4.1.4). Catalysed by glutamate dehydrogenase (NADP+): gdhA (HELPY_1045).
- Glycine <=> L-Serine. 5,10-Methylenetetrahydrofolate + Glycine + H2O <=> Tetrahydrofolate + L-Serine (R00945, EC 2.1.2.1). Catalysed by glycine hydroxymethyltransferase: glyA (HELPY_0187).
- 2-Phospho-D-glycerate <=> Phosphoenolpyruvate. 2-Phospho-D-glycerate <=> Phosphoenolpyruvate + H2O (R00658, EC 4.2.1.11). Catalysed by enolase 1/2/3: eno (HELPY_0158).
- Acetyl phosphate <=> Acetyl-CoA. Acetyl-CoA + Orthophosphate <=> CoA + Acetyl phosphate (R00230, EC 2.3.1.8). Catalysed by phosphate acetyltransferase: pta (HELPY_0889).
- Acetate <=> Acetyl-CoA. ATP + Acetate + CoA <=> AMP + Diphosphate + Acetyl-CoA (R00235, EC 6.2.1.1). Catalysed by acetyl-CoA synthetase: acs (HELPY_0405).
- 10-Formyltetrahydrofolate <=> 5,10-Methenyltetrahydrofolate. 5,10-Methenyltetrahydrofolate + H2O <=> 10-Formyltetrahydrofolate + H+ (R01655, EC 3.5.4.9). Catalysed by methylenetetrahydrofolate dehydrogenase (NADP+) / methenyltetrahydrofolate cyclohydrolase: folD (HELPY_0799).
- 5,10-Methenyltetrahydrofolate <=> 5,10-Methylenetetrahydrofolate. 5,10-Methylenetetrahydrofolate + NADP+ <=> 5,10-Methenyltetrahydrofolate + NADPH (R01220, EC 1.5.1.5). Catalysed by methylenetetrahydrofolate dehydrogenase (NADP+) / methenyltetrahydrofolate cyclohydrolase: folD.
- L-Aspartate <=> 4-Phospho-L-aspartate. ATP + L-Aspartate <=> ADP + 4-Phospho-L-aspartate (R00480, EC 2.7.2.4). Catalysed by aspartate kinase: lysC (HELPY_1204).
- 4-Phospho-L-aspartate <=> L-Aspartate 4-semialdehyde. L-Aspartate 4-semialdehyde + Orthophosphate + NADP+ <=> 4-Phospho-L-aspartate + NADPH + H+ (R02291, EC 1.2.1.11). Catalysed by aspartate-semialdehyde dehydrogenase: asd (HELPY_1161).
- (Z)-But-2-ene-1,2,3-tricarboxylate <=> (2S,3R)-3-Hydroxybutane-1,2,3-tricarboxylate. (2S,3R)-3-Hydroxybutane-1,2,3-tricarboxylate <=> (Z)-But-2-ene-1,2,3-tricarboxylate + H2O (R04425, EC 4.2.1.99). Catalysed by aconitate hydratase 2 / 2-methylisocitrate dehydratase: acnB.
- (S)-Malate <=> Oxaloacetate. (S)-Malate + Quinone <=> Oxaloacetate + Hydroquinone (R00361, EC 1.1.5.4). Catalysed by malate dehydrogenase (quinone): mqo (HELPY_0083).
- Glycolate <=> Glyoxylate. Glycolate + Oxygen <=> Glyoxylate + Hydrogen peroxide (R00475, EC 1.1.3.15). Catalysed by glycolate dehydrogenase FAD-linked subunit: glcD (HELPY_0844).
- Glycolate <=> Glyoxylate. Glycolate + Acceptor <=> Glyoxylate + Reduced acceptor (R00476, EC 1.1.99.14). Catalysed by glycolate dehydrogenase FAD-linked subunit: glcD.
- L-Glutamate <=> L-Glutamyl-tRNA(Glu). tRNA(Glu) + L-Glutamate + ATP <=> L-Glutamyl-tRNA(Glu) + Diphosphate + AMP (R05578, EC 6.1.1.17). Catalysed by glutamyl-tRNA synthetase: gltX1 (HELPY_0460).
- L-Glutamyl-tRNA(Glu) <=> (S)-4-Amino-5-oxopentanoate. L-Glutamyl-tRNA(Glu) + NADPH + H+ <=> (S)-4-Amino-5-oxopentanoate + tRNA(Glu) + NADP+ (R04109, EC 1.2.1.70). Catalysed by glutamyl-tRNA reductase: hemA (HELPY_0244).
- (S)-4-Amino-5-oxopentanoate <=> 5-Aminolevulinate. 5-Aminolevulinate <=> (S)-4-Amino-5-oxopentanoate (R02272, EC 5.4.3.8). Catalysed by glutamate-1-semialdehyde 2,1-aminomutase: hemL (HELPY_0313).
- 5-Aminolevulinate <=> Porphobilinogen. 2 5-Aminolevulinate <=> Porphobilinogen + 2 H2O (R00036, EC 4.2.1.24). Catalysed by porphobilinogen synthase: hemB (HELPY_0166).
- Porphobilinogen <=> Hydroxymethylbilane. 4 Porphobilinogen + H2O <=> Hydroxymethylbilane + 4 Ammonia (R00084, EC 2.5.1.61). Catalysed by hydroxymethylbilane synthase: hemC (HELPY_0242).
- Hydroxymethylbilane <=> Uroporphyrinogen III. Hydroxymethylbilane <=> Uroporphyrinogen III + H2O (R03165, EC 4.2.1.75). Catalysed by uroporphyrinogen-III synthase: hemD (HELPY_1199).
- 3-Phospho-D-glycerate <=> 3-Phosphonooxypyruvate. 3-Phospho-D-glycerate + NAD+ <=> 3-Phosphonooxypyruvate + NADH + H+ (R01513, EC 1.1.1.95). Catalysed by D-3-phosphoglycerate dehydrogenase / 2-oxoglutarate reductase: serA (HELPY_1028).
- D-Ribose 5-phosphate <=> 5-Phospho-alpha-D-ribose 1-diphosphate. ATP + D-Ribose 5-phosphate <=> AMP + 5-Phospho-alpha-D-ribose 1-diphosphate (R01049, EC 2.7.6.1). Catalysed by ribose-phosphate pyrophosphokinase: prs (HELPY_0625).
- L-Serine <=> O-Acetyl-L-serine. L-Serine + Acetyl-CoA <=> O-Acetyl-L-serine + CoA (R00586, EC 2.3.1.30). Catalysed by serine O-acetyltransferase: cysE (HELPY_1186).
- Hydrogen sulfide + O-Acetyl-L-serine <=> Acetate + L-Cysteine. O-Acetyl-L-serine + Hydrogen sulfide <=> L-Cysteine + Acetate (R00897, EC 2.5.1.47). Catalysed by cysteine synthase: cysK (HELPY_0106).
- L-Serine <=> 5,10-Methylenetetrahydromethanopterin. L-Serine + 5,6,7,8-Tetrahydromethanopterin <=> 5,10-Methylenetetrahydromethanopterin + Glycine + H2O (R09099, EC 2.1.2.1). Catalysed by glycine hydroxymethyltransferase: glyA.
- 2-Phospho-D-glycerate <=> 3-Phospho-D-glycerate (R01518, EC 5.4.2.12). Catalysed by 2,3-bisphosphoglycerate-independent phosphoglycerate mutase: gpmI (HELPY_0961).
- alpha-D-Glucose 6-phosphate <=> beta-D-Fructose 6-phosphate (R02740, EC 5.3.1.9). Catalysed by glucose-6-phosphate isomerase: pgi.
- L-Aspartate 4-semialdehyde <=> (2S,4S)-4-Hydroxy-2,3,4,5-tetrahydrodipicolinate. L-Aspartate 4-semialdehyde + Pyruvate <=> (2S,4S)-4-Hydroxy-2,3,4,5-tetrahydrodipicolinate + H2O (R10147, EC 4.3.3.7). Catalysed by 4-hydroxy-tetrahydrodipicolinate synthase: dapA (HELPY_0440).
- Urea <=> HCO3- + Ammonia. Urea + 2 H2O <=> HCO3- + 2 Ammonia (R13420, EC 3.5.1.5). Catalysed by urease subunit alpha: ureB (HELPY_0068); urease subunit gamma/beta: ureA (HELPY_0069).
- Ammonia <=> L-Glutamine. ATP + L-Glutamate + Ammonia <=> ADP + Orthophosphate + L-Glutamine (R00253, EC 6.3.1.2). Catalysed by glutamine synthetase: glnA (HELPY_0840).
- Acrylic acid <=> Acrylamide. Acrylic acid + Ammonia <=> Acrylamide + H2O (R05551, EC 3.5.1.4). Catalysed by amidase: amiE (HELPY_0300).
- D-Glucose 1-phosphate <=> UDP-glucose. UTP + D-Glucose 1-phosphate <=> Diphosphate + UDP-glucose (R00289, EC 2.7.7.9). Catalysed by UTP--glucose-1-phosphate uridylyltransferase: galU (HELPY_0725).
- O-Phospho-L-serine <=> L-Serine. O-Phospho-L-serine + H2O <=> L-Serine + Orthophosphate (R00582, EC 3.1.3.3). Catalysed by phosphoserine phosphatase: serB (HELPY_0719).
- Ethanol <=> Acetaldehyde. Ethanol + NADP+ <=> Acetaldehyde + NADPH + H+ (R00746, EC 1.1.1.2). Catalysed by alcohol dehydrogenase (NADP+): HELPY_1073.
- D-Fructose 1-phosphate <=> Glycerone phosphate. D-Fructose 1-phosphate <=> Glycerone phosphate + D-Glyceraldehyde (R02568, EC 4.1.2.13). Catalysed by fructose-bisphosphate aldolase, class II: fba.
- beta-D-Glucose <=> beta-D-Glucose 6-phosphate. ATP + beta-D-Glucose <=> ADP + beta-D-Glucose 6-phosphate (R01600, EC 2.7.1.2). Catalysed by glucokinase: glk (HELPY_1072).
- alpha-D-Glucose <=> alpha-D-Glucose 6-phosphate. ATP + alpha-D-Glucose <=> ADP + alpha-D-Glucose 6-phosphate (R01786, EC 2.7.1.2). Catalysed by glucokinase: glk.
- D-Glucose 1-phosphate <=> alpha-D-Glucose 6-phosphate (R00959, EC 5.4.2.2). Catalysed by phosphomannomutase / phosphoglucomutase: HELPY_1252.
- L-Homoserine <=> O-Phospho-L-homoserine. ATP + L-Homoserine <=> ADP + O-Phospho-L-homoserine (R01771, EC 2.7.1.39). Catalysed by homoserine kinase: thrB (HELPY_0400).
- O-Phospho-L-homoserine <=> L-Threonine. O-Phospho-L-homoserine + H2O <=> L-Threonine + Orthophosphate (R01466, EC 4.2.3.1). Catalysed by threonine synthase: thrC (HELPY_0095).
- L-Homoserine <=> L-Aspartate 4-semialdehyde. L-Homoserine + NAD+ <=> L-Aspartate 4-semialdehyde + NADH + H+ (R01773, EC 1.1.1.3). Catalysed by homoserine dehydrogenase: hom (HELPY_0534).
- L-Homoserine <=> L-Aspartate 4-semialdehyde. L-Homoserine + NADP+ <=> L-Aspartate 4-semialdehyde + NADPH + H+ (R01775, EC 1.1.1.3). Catalysed by homoserine dehydrogenase: hom.
- Trimethylamine N-oxide <=> Trimethylamine. Trimethylamine + 2 Ferricytochrome c + H2O <=> Trimethylamine N-oxide + 2 Ferrocytochrome c + 2 H+ (R02560, EC 1.7.2.3). Catalysed by trimethylamine-N-oxide reductase (cytochrome c): bisC (HELPY_1018).
- N-Succinyl-LL-2,6-diaminoheptanedioate <=> LL-2,6-Diaminoheptanedioate. N-Succinyl-LL-2,6-diaminoheptanedioate + H2O <=> Succinate + LL-2,6-Diaminoheptanedioate (R02734, EC 3.5.1.18). Catalysed by succinyl-diaminopimelate desuccinylase: dapE (HELPY_0215).
- LL-2,6-Diaminoheptanedioate <=> meso-2,6-Diaminoheptanedioate (R02735, EC 5.1.1.7). Catalysed by diaminopimelate epimerase: dapF (HELPY_0811).
- meso-2,6-Diaminoheptanedioate <=> L-Lysine. meso-2,6-Diaminoheptanedioate <=> L-Lysine + CO2 (R00451, EC 4.1.1.20). Catalysed by diaminopimelate decarboxylase: lysA (HELPY_0296).
- L-Fuculose 1-phosphate <=> (S)-Lactaldehyde + Glycerone phosphate. L-Fuculose 1-phosphate <=> Glycerone phosphate + (S)-Lactaldehyde (R02262, EC 4.1.2.17). Catalysed by L-fuculose-phosphate aldolase: HELPY_0112.
- D-Allose 6-phosphate <=> D-Allulose 6-phosphate (R09030, EC 5.3.1.6). Catalysed by ribose 5-phosphate isomerase B: rpi.
- 2,3,4,5-Tetrahydrodipicolinate <=> (2S,4S)-4-Hydroxy-2,3,4,5-tetrahydrodipicolinate. 2,3,4,5-Tetrahydrodipicolinate + NAD+ + H2O <=> (2S,4S)-4-Hydroxy-2,3,4,5-tetrahydrodipicolinate + NADH + H+ (R04198, EC 1.17.1.8). Catalysed by 4-hydroxy-tetrahydrodipicolinate reductase: dapB (HELPY_0843).
- 2,3,4,5-Tetrahydrodipicolinate <=> (2S,4S)-4-Hydroxy-2,3,4,5-tetrahydrodipicolinate. 2,3,4,5-Tetrahydrodipicolinate + NADP+ + H2O <=> (2S,4S)-4-Hydroxy-2,3,4,5-tetrahydrodipicolinate + NADPH + H+ (R04199, EC 1.17.1.8). Catalysed by 4-hydroxy-tetrahydrodipicolinate reductase: dapB.
- 2,3,4,5-Tetrahydrodipicolinate <=> N-Succinyl-2-L-amino-6-oxoheptanedioate. Succinyl-CoA + 2,3,4,5-Tetrahydrodipicolinate + H2O <=> CoA + N-Succinyl-2-L-amino-6-oxoheptanedioate (R04365, EC 2.3.1.117). Catalysed by 2,3,4,5-tetrahydropyridine-2,6-dicarboxylate N-succinyltransferase: dapD (HELPY_0745).
- 2-Phenylacetamide <=> Phenylacetic acid. 2-Phenylacetamide + H2O <=> Phenylacetic acid + Ammonia (R02540, EC 3.5.1.4). Catalysed by amidase: amiE.
- Benzamide <=> Benzoate. Benzamide + H2O <=> Benzoate + Ammonia (R05590, EC 3.5.1.4). Catalysed by amidase: amiE.
- 2,4-Diamino-6-nitrotoluene <=> 2,4-Diamino-6-hydroxylaminotoluene (R08034, EC 1.2.7.1). Catalysed by pyruvate ferredoxin oxidoreductase alpha subunit: porA; pyruvate ferredoxin oxidoreductase beta subunit: porB; pyruvate ferredoxin oxidoreductase delta subunit: porD; pyruvate ferredoxin oxidoreductase gamma subunit: porG.

Modules complete in this genome
- Pentose phosphate pathway, non-oxidative phase, fructose-6P => ribose-5P (M00007)
- Entner-Doudoroff pathway, glucose-6P => glyceraldehyde-3P + pyruvate (M00008)

Related pathways
- Glycolysis / Gluconeogenesis; Citrate cycle (TCA cycle); Pentose phosphate pathway; Fructose and mannose metabolism; Purine metabolism; Glycine, serine and threonine metabolism; Lysine biosynthesis; Phenylalanine metabolism; Benzoate degradation; Pyruvate metabolism; Aminobenzoate degradation; Glyoxylate and dicarboxylate metabolism; Styrene degradation; Methane metabolism; Carbon fixation by Calvin cycle; Other carbon fixation pathways; Vitamin B6 metabolism; Nicotinate and nicotinamide metabolism; Nitrogen metabolism; Sulfur metabolism
